Vitamin B6 metabolism in Legionella pneumophila str. Corby
Subsystem of 400673.7 (emmamglass/PATHGENN), a genome-scale metabolic model of Legionella pneumophila str. Corby. It holds 12 reactions and 12 genes.
The model file names no subsystems; reactions are grouped by the subsystem or pathway that their identifiers have in BiGG, VMH, KEGG or MetaCyc, so a group may be only a fragment of its pathway.
Gene identifiers with a prefix, such as lpc:LPC_1072, appear to be sequence matches in KEGG and can belong to other species.

1. O-Phospho-4-hydroxy-L-threonine phospho-lyase (adding water), EC 4.2.3.1
   4-(Phosphonooxy)-threonine + H2O => 4-Hydroxy-L-threonine + Phosphate  (cytosol)
   Genes: lpc:LPC_1072

2. PYRIDOXINE-4-DEHYDROGENASE-RXN, EC 1.1.1.65
   Pyridoxol + NADP <=> Pyridoxal + NADPH + H+  (cytosol)
   Genes: bur:Bcep18194_B2855

3. NAD-dependent threonine 4-phosphate dehydrogenase, EC 1.1.1.262
   NAD + 4-(Phosphonooxy)-threonine <=> 2-Amino-3-oxo-4-phosphonooxybutyrate + NADH + H+  (cytosol)
   Genes: lpc:LPC_0378 or rhj:HZY79_12550

4. rxn05116
   H+ + 2-Amino-3-oxo-4-phosphonooxybutyrate => 3-Amino-2-oxopropyl phosphate + CO2  (cytosol)
   Genes: lpc:LPC_0378 or rhj:HZY79_12550

5. pyridoxine 5'-phosphate synthase, EC 2.6.99.2
   1-deoxy-D-xylulose5-phosphate + 3-Amino-2-oxopropyl phosphate => Pyridoxine phosphate + 2 H2O + Phosphate + H+  (cytosol)
   Genes: ctt:CtCNB1_0984 or lph:LPV_1083 or dsf:UWK_02766

6. 1.4.3.5 (Plastidal)
   O2 + Pyridoxine phosphate => Pyridoxal phosphate + H2O2  (cytosol)
   Genes: lpn:lpg0536 or lpc:LPC_1588

7. 4-phospho-D-erythronate:NAD+ 2-oxidoreductase, EC 1.1.1.290
   4-Phosphoerythronate + NAD <=> 2-Oxo-3-hydroxy-4-phosphobutanoate + NADH + H+  (cytosol)
   Genes: lpc:LPC_2373

8. O-Phospho-4-hydroxy-L-threonine:2-oxoglutarate aminotransferase, EC 2.6.1.52
   4-(Phosphonooxy)-threonine + 2-Oxoglutarate <=> L-Glutamate + 2-Oxo-3-hydroxy-4-phosphobutanoate  (cytosol)
   Genes: lpa:lpa_02081

9. 1.4.3.5 (Plastidal)
   Pyridoxamine phosphate + H2O + O2 => NH3 + Pyridoxal phosphate + H2O2  (cytosol)
   Genes: lpn:lpg0536 or lpc:LPC_1588

10. Pyridoxine:oxygen oxidoreductase (deaminating), EC 1.1.3.12, 1.4.3.5
   O2 + Pyridoxol => H2O2 + Pyridoxal  (cytosol)
   Genes: lpn:lpg0536 or lpc:LPC_1588

11. Pyridoxamine:oxygen oxidoreductase (deaminating), EC 1.4.3.5
   PM + H2O + O2 => NH3 + H2O2 + Pyridoxal  (cytosol)
   Genes: lpn:lpg0536 or lpc:LPC_1588

12. 2-(Acetamidomethylene)Succinate Amidohydrolase (Deaminating, Decarboxylating), EC 3.5.1.29
   2-(Acetamidomethylene)succinate + 2 H2O + H+ => CO2 + NH3 + Acetate + 4-Oxobutanoate  (cytosol)
   Genes: mam:Mesau_02079